Cardiolipin Biosynthesis CL(i-13:0/17:0/17:0/a-25:0) (SMP0302853)

Organism: Mus musculus
Category: Metabolite Pathway / Metabolic

Summary
Cardiolipin (CL) is an important component of the inner mitochondrial membrane where it constitutes about 20% of the total lipid composition. It is essential for the optimal function of numerous enzymes that are involved in mitochondrial energy metabolism (Wikipedia). Cardiolipin biosynthesis occurs mainly in the mitochondria, but there also exists an alternative synthesis route for CDP-diacylglycerol that takes place in the endoplasmic reticulum. This second route may supplement this pathway. All membrane-localized enzymes are coloured dark green in the image. First, dihydroxyacetone phosphate (or glycerone phosphate) from glycolysis is used by the cytosolic enzyme glycerol-3-phosphate dehydrogenase [NAD(+)] to synthesize sn-glycerol 3-phosphate. Second, the mitochondrial outer membrane enzyme glycerol-3-phosphate acyltransferase esterifies an acyl-group to the sn-1 position of sn-glycerol 3-phosphate to form 1-acyl-sn-glycerol 3-phosphate (lysophosphatidic acid or LPA). Third, the enzyme 1-acyl-sn-glycerol-3-phosphate acyltransferase converts LPA into phosphatidic acid (PA or 1,2-diacyl-sn-glycerol 3-phosphate) by esterifying an acyl-group to the sn-2 position of the glycerol backbone. PA is then transferred to the inner mitochondrial membrane to continue cardiolipin synthesis. Fourth, magnesium-dependent phosphatidate cytidylyltransferase catalyzes the conversion of PA into CDP-diacylglycerol. Fifth, CDP-diacylglycerol--glycerol-3-phosphate 3-phosphatidyltransferase synthesizes phosphatidylglycerophosphate (PGP). Sixth, phosphatidylglycerophosphatase and protein-tyrosine phosphatase dephosphorylates PGP to form phosphatidylglycerol (PG). Last, cardiolipin synthase catalyzes the synthesis of cardiolipin by transferring a phosphatidyl group from a second CDP-diacylglycerol to PG. It requires a divalent metal cation cofactor.

References
PMID 3027100, PMID 3755721, PMID 3015943, PMID 1721057, PMID 16682971, PMID 16141072